Generated by homology with MetaCyc database (JunGeng/Microbiota-D3): inosine-5'-phosphate biosynthesis I
Organism: Akkermansia muciniphila
4 reactions and 3 genes.

1. inosine monophosphate cyclohydrolase;IMP cyclohydrolase, EC 3.5.4.10
   IMP + H2O ⇌ 5-formamido-1-(5-phospho-D-ribosyl)-imidazole-4-carboxamide  (system)
   Genes: purH

2. phosphoribosylaminoimidazolecarboxamide formyltransferase;AICAR transformylase;aminoimidazole carboxamide ribonucleotide formyltransferase, EC 2.1.2.3
   5-amino-1-(5-phospho-D-ribosyl)imidazole-4-carboxamide + FORMYL-THF-GLU-N ⇌ 5-formamido-1-(5-phospho-D-ribosyl)-imidazole-4-carboxamide + H4PteGlun  (system)
   Genes: purH

3. phosphoribosylaminoimidazole-succinocarboxamide synthase;phosphoribosylamidoimidazole-succinocarboxamide synthetase, EC 6.3.2.6
   ATP + L-aspartate + 5-amino-1-(5-phospho-D-ribosyl)imidazole-4-carboxylate → ADP + 5'-phosphoribosyl-4-(N-succinocarboxamide)-5-aminoimidazole + H+ + phosphate  (system)
   Genes: purC

4. adenylosuccinate lyase;SAICAR lyase;5'-phosphoribosyl-4-(N-succinocarboxamide)-5-aminoimidazole lyase, EC 4.3.2.2
   5'-phosphoribosyl-4-(N-succinocarboxamide)-5-aminoimidazole ⇌ 5-amino-1-(5-phospho-D-ribosyl)imidazole-4-carboxamide + fumarate  (system)
   Genes: WP_012420968.1

Genes: purH, WP_012420968.1, purC